Alcanivorax-pacificus (paromita98/RECONSTRUCTION-OF-GENOME-SCALE-METABOLIC-MODEL): drosopterin and aurodrosopterin biosynthesis
Organism: Isoalcanivorax pacificus
6 reactions and 2 genes.

reaction | equation | compartment | EC | gene rule | PMID
rxn00299_c0: GTP 7,8-8,9-dihydrolase | H2O + GTP => 2 H+ + Formate + 7,8-Dihydroneopterin 3'-triphosphate | cytosol | 3.5.4.16 | NZ_CP004387_1_2434365_2434919 | -
rxn03419_c0: formamidopyrimidine nucleoside triphosphate amidohydrolase | H2O + Formamidopyrimidine nucleoside triphosphate <=> H+ + Formate + 2,5-Diaminopyrimidine nucleoside triphosphate | cytosol | 3.5.4.16 | NZ_CP004387_1_2434365_2434919 | -
rxn03421_c0: 2,5-Diaminopyrimidine nucleoside triphosphate mutase | 2,5-Diaminopyrimidine nucleoside triphosphate <=> 2,5-Diamino-6-(5'-triphosphoryl-3',4'-trihydroxy-2'-oxopentyl)- amino-4-oxopyrimidine | cytosol | 3.5.4.16 | NZ_CP004387_1_2434365_2434919 | -
rxn03174_c0: 2-Amino-4-hydroxy-6-(erythro-1,2,3-trihydroxypropyl) dihydropteridine triphosphate hydrolase | 2,5-Diamino-6-(5'-triphosphoryl-3',4'-trihydroxy-2'-oxopentyl)- amino-4-oxopyrimidine => H2O + 7,8-Dihydroneopterin 3'-triphosphate | cytosol | 3.5.4.16 | NZ_CP004387_1_2434365_2434919 | -
rxn02986_c0: 2-amino-4-hydroxy-6-(erythro-1,2,3-trihydroxypropyl) dihydropteridine triphosphate lyase | 7,8-Dihydroneopterin 3'-triphosphate <=> Triphosphate + 6-Pyruvoyltetrahydropterin | cytosol | 4.2.3.12, 4.6.1.10 | NZ_CP004387_1_3434802_3435647 | -
rxn00302_c0: GTP 8,9-hydrolase | H2O + GTP => H+ + Formamidopyrimidine nucleoside triphosphate | cytosol | 3.5.4.16 | NZ_CP004387_1_2434365_2434919 | -

Genes: NZ_CP004387_1_2434365_2434919, NZ_CP004387_1_3434802_3435647